A KEGG organism pathway
Organism: Corynebacterium glutamicum MB001 (Prokaryotes > Bacteria > Actinomycetota > Corynebacterium) (part 1 of 6)
Derived from the reference map by orthology, which does not show that the pathway is active here.

## Reaction sequence 1
Step 1: Acetyl-[acyl-carrier protein] + Malonyl-[acyl-carrier protein] <=> Acetoacetyl-[acp]. Acetyl-[acyl-carrier protein] + Malonyl-[acyl-carrier protein] <=> Acetoacetyl-[acp] + CO2 + Acyl-carrier protein (R04355, EC 2.3.1.-). Catalysed by fatty acid synthase, bacteria type: cgp_0957, fas-IA (cgp_2743).
Step 2: Acetoacetyl-[acp] <=> (3R)-3-Hydroxybutanoyl-[acyl-carrier protein]. (3R)-3-Hydroxybutanoyl-[acyl-carrier protein] + NADP+ <=> Acetoacetyl-[acp] + NADPH + H+ (R04533, EC 1.1.1.100, 2.3.1.-). Catalysed by 3-oxoacyl-[acyl-carrier protein] reductase: cgp_0825; fatty acid synthase, bacteria type: cgp_0957, fas-IA.
Step 3: (3R)-3-Hydroxybutanoyl-[acyl-carrier protein] <=> But-2-enoyl-[acyl-carrier protein]. (3R)-3-Hydroxybutanoyl-[acyl-carrier protein] <=> But-2-enoyl-[acyl-carrier protein] + H2O (R04428, EC 2.3.1.-). Catalysed by fatty acid synthase, bacteria type: cgp_0957, fas-IA.
Step 4: But-2-enoyl-[acyl-carrier protein] <=> Butyryl-[acp]. Butyryl-[acp] + NAD+ <=> But-2-enoyl-[acyl-carrier protein] + NADH + H+ (R04429, EC 2.3.1.-). Catalysed by fatty acid synthase, bacteria type: cgp_0957, fas-IA.
Step 5: Butyryl-[acp] + Malonyl-[acyl-carrier protein] <=> 3-Oxohexanoyl-[acp]. Butyryl-[acp] + Malonyl-[acyl-carrier protein] <=> 3-Oxohexanoyl-[acp] + CO2 + Acyl-carrier protein (R04952, EC 2.3.1.-). Catalysed by fatty acid synthase, bacteria type: cgp_0957, fas-IA.
Step 6: 3-Oxohexanoyl-[acp] <=> (3R)-3-Hydroxyhexanoyl-[acyl-carrier protein]. (3R)-3-Hydroxyhexanoyl-[acyl-carrier protein] + NADP+ <=> 3-Oxohexanoyl-[acp] + NADPH + H+ (R04953, EC 1.1.1.100, 2.3.1.-). Catalysed by 3-oxoacyl-[acyl-carrier protein] reductase: cgp_0825; fatty acid synthase, bacteria type: cgp_0957, fas-IA.
Step 7: (3R)-3-Hydroxyhexanoyl-[acyl-carrier protein] <=> trans-Hex-2-enoyl-[acp]. (3R)-3-Hydroxyhexanoyl-[acyl-carrier protein] <=> trans-Hex-2-enoyl-[acp] + H2O (R04954, EC 2.3.1.-). Catalysed by fatty acid synthase, bacteria type: cgp_0957, fas-IA.
Step 8: trans-Hex-2-enoyl-[acp] <=> Hexanoyl-[acp]. Hexanoyl-[acp] + NAD+ <=> trans-Hex-2-enoyl-[acp] + NADH + H+ (R04955, EC 2.3.1.-). Catalysed by fatty acid synthase, bacteria type: cgp_0957, fas-IA.
Step 9: Hexanoyl-[acp] + Malonyl-[acyl-carrier protein] <=> 3-Oxooctanoyl-[acp]. Hexanoyl-[acp] + Malonyl-[acyl-carrier protein] <=> 3-Oxooctanoyl-[acp] + CO2 + Acyl-carrier protein (R04957, EC 2.3.1.-). Catalysed by fatty acid synthase, bacteria type: cgp_0957, fas-IA.
Step 10: 3-Oxooctanoyl-[acp] <=> (3R)-3-Hydroxyoctanoyl-[acyl-carrier protein]. (3R)-3-Hydroxyoctanoyl-[acyl-carrier protein] + NADP+ <=> 3-Oxooctanoyl-[acp] + NADPH + H+ (R04536, EC 1.1.1.100, 2.3.1.-). Catalysed by 3-oxoacyl-[acyl-carrier protein] reductase: cgp_0825; fatty acid synthase, bacteria type: cgp_0957, fas-IA.
Step 11: (3R)-3-Hydroxyoctanoyl-[acyl-carrier protein] <=> trans-Oct-2-enoyl-[acp]. (3R)-3-Hydroxyoctanoyl-[acyl-carrier protein] <=> trans-Oct-2-enoyl-[acp] + H2O (R04537, EC 2.3.1.-). Catalysed by fatty acid synthase, bacteria type: cgp_0957, fas-IA.
Step 12: trans-Oct-2-enoyl-[acp] <=> Octanoyl-[acp]. Octanoyl-[acp] + NAD+ <=> trans-Oct-2-enoyl-[acp] + NADH + H+ (R04958, EC 2.3.1.-). Catalysed by fatty acid synthase, bacteria type: cgp_0957, fas-IA.
Step 13: Octanoyl-[acp] + Malonyl-[acyl-carrier protein] <=> 3-Oxodecanoyl-[acp]. Octanoyl-[acp] + Malonyl-[acyl-carrier protein] <=> 3-Oxodecanoyl-[acp] + CO2 + Acyl-carrier protein (R04960, EC 2.3.1.-). Catalysed by fatty acid synthase, bacteria type: cgp_0957, fas-IA.
Step 14: 3-Oxodecanoyl-[acp] <=> (3R)-3-Hydroxydecanoyl-[acyl-carrier protein]. (3R)-3-Hydroxydecanoyl-[acyl-carrier protein] + NADP+ <=> 3-Oxodecanoyl-[acp] + NADPH (R04534, EC 1.1.1.100, 2.3.1.-). Catalysed by 3-oxoacyl-[acyl-carrier protein] reductase: cgp_0825; fatty acid synthase, bacteria type: cgp_0957, fas-IA.
Step 15: (3R)-3-Hydroxydecanoyl-[acyl-carrier protein] <=> trans-Dec-2-enoyl-[acp]. (3R)-3-Hydroxydecanoyl-[acyl-carrier protein] <=> trans-Dec-2-enoyl-[acp] + H2O (R04535, EC 2.3.1.-). Catalysed by fatty acid synthase, bacteria type: cgp_0957, fas-IA.
Step 16: trans-Dec-2-enoyl-[acp] <=> Decanoyl-[acp]. Decanoyl-[acp] + NAD+ <=> trans-Dec-2-enoyl-[acp] + NADH + H+ (R04961, EC 2.3.1.-). Catalysed by fatty acid synthase, bacteria type: cgp_0957, fas-IA.
Step 17: Decanoyl-[acp] + Malonyl-[acyl-carrier protein] <=> 3-Oxododecanoyl-[acp]. Decanoyl-[acp] + Malonyl-[acyl-carrier protein] <=> 3-Oxododecanoyl-[acp] + CO2 + Acyl-carrier protein (R04963, EC 2.3.1.-). Catalysed by fatty acid synthase, bacteria type: cgp_0957, fas-IA.
Step 18: 3-Oxododecanoyl-[acp] <=> (3R)-3-Hydroxydodecanoyl-[acyl-carrier protein]. (3R)-3-Hydroxydodecanoyl-[acyl-carrier protein] + NADP+ <=> 3-Oxododecanoyl-[acp] + NADPH + H+ (R04964, EC 1.1.1.100, 2.3.1.-). Catalysed by 3-oxoacyl-[acyl-carrier protein] reductase: cgp_0825; fatty acid synthase, bacteria type: cgp_0957, fas-IA.
Step 19: (3R)-3-Hydroxydodecanoyl-[acyl-carrier protein] <=> trans-Dodec-2-enoyl-[acp]. (3R)-3-Hydroxydodecanoyl-[acyl-carrier protein] <=> trans-Dodec-2-enoyl-[acp] + H2O (R04965, EC 2.3.1.-). Catalysed by fatty acid synthase, bacteria type: cgp_0957, fas-IA.
Step 20: trans-Dodec-2-enoyl-[acp] <=> Dodecanoyl-[acyl-carrier protein]. Dodecanoyl-[acyl-carrier protein] + NAD+ <=> trans-Dodec-2-enoyl-[acp] + NADH + H+ (R04724, EC 2.3.1.-). Catalysed by fatty acid synthase, bacteria type: cgp_0957, fas-IA.
Step 21: Dodecanoyl-[acyl-carrier protein] + Malonyl-[acyl-carrier protein] <=> 3-Oxotetradecanoyl-[acp]. Dodecanoyl-[acyl-carrier protein] + Malonyl-[acyl-carrier protein] <=> 3-Oxotetradecanoyl-[acp] + CO2 + Acyl-carrier protein (R04726, EC 2.3.1.-). Catalysed by fatty acid synthase, bacteria type: cgp_0957, fas-IA.
Step 22: 3-Oxotetradecanoyl-[acp] <=> (3R)-3-Hydroxytetradecanoyl-[acyl-carrier protein]. (3R)-3-Hydroxytetradecanoyl-[acyl-carrier protein] + NADP+ <=> 3-Oxotetradecanoyl-[acp] + NADPH + H+ (R04566, EC 1.1.1.100, 2.3.1.-). Catalysed by 3-oxoacyl-[acyl-carrier protein] reductase: cgp_0825; fatty acid synthase, bacteria type: cgp_0957, fas-IA.
Step 23: (3R)-3-Hydroxytetradecanoyl-[acyl-carrier protein] <=> trans-Tetradec-2-enoyl-[acp]. (3R)-3-Hydroxytetradecanoyl-[acyl-carrier protein] <=> trans-Tetradec-2-enoyl-[acp] + H2O (R04568, EC 2.3.1.-). Catalysed by fatty acid synthase, bacteria type: cgp_0957, fas-IA.
Step 24: trans-Tetradec-2-enoyl-[acp] <=> Tetradecanoyl-[acp]. Tetradecanoyl-[acp] + NAD+ <=> trans-Tetradec-2-enoyl-[acp] + NADH + H+ (R04966, EC 2.3.1.-). Catalysed by fatty acid synthase, bacteria type: cgp_0957, fas-IA.
Step 25: Tetradecanoyl-[acp] + Malonyl-[acyl-carrier protein] <=> 3-Oxohexadecanoyl-[acp]. Tetradecanoyl-[acp] + Malonyl-[acyl-carrier protein] <=> 3-Oxohexadecanoyl-[acp] + CO2 + Acyl-carrier protein (R04968, EC 2.3.1.-). Catalysed by fatty acid synthase, bacteria type: cgp_0957, fas-IA.
Step 26: 3-Oxohexadecanoyl-[acp] <=> (3R)-3-Hydroxypalmitoyl-[acyl-carrier protein]. (3R)-3-Hydroxypalmitoyl-[acyl-carrier protein] + NADP+ <=> 3-Oxohexadecanoyl-[acp] + NADPH + H+ (R04543, EC 1.1.1.100, 2.3.1.-). Catalysed by 3-oxoacyl-[acyl-carrier protein] reductase: cgp_0825; fatty acid synthase, bacteria type: cgp_0957, fas-IA.
Step 27: (3R)-3-Hydroxypalmitoyl-[acyl-carrier protein] <=> trans-Hexadec-2-enoyl-[acp]. (3R)-3-Hydroxypalmitoyl-[acyl-carrier protein] <=> trans-Hexadec-2-enoyl-[acp] + H2O (R04544, EC 2.3.1.-). Catalysed by fatty acid synthase, bacteria type: cgp_0957, fas-IA.
Step 28: trans-Hexadec-2-enoyl-[acp] <=> Hexadecanoyl-[acp]. Hexadecanoyl-[acp] + NAD+ <=> trans-Hexadec-2-enoyl-[acp] + NADH + H+ (R04969, EC 2.3.1.-). Catalysed by fatty acid synthase, bacteria type: cgp_0957, fas-IA.

## Reaction sequence 2
Step 1: Acetyl-CoA + Oxaloacetate <=> Citrate. Citrate + CoA <=> Acetyl-CoA + H2O + Oxaloacetate (R00351, EC 2.3.3.1, 2.3.3.5). Catalysed by citrate synthase: gltA (cgp_0949); 2-methylcitrate synthase: prpC2 (cgp_0762), prpC1 (cgp_0798).
Step 2: Citrate <=> Isocitrate. Citrate <=> cis-Aconitate + H2O (R01325, EC 4.2.1.3). Catalysed by aconitate hydratase A / 2-methylisocitrate dehydratase: acn (cgp_1737). Then: Isocitrate <=> cis-Aconitate + H2O (R01900, EC 4.2.1.3). Catalysed by aconitate hydratase A / 2-methylisocitrate dehydratase: acn. Alternatively: Citrate <=> Isocitrate (R01324, EC 4.2.1.3). Catalysed by aconitate hydratase A / 2-methylisocitrate dehydratase: acn.
Step 3: Isocitrate <=> 2-Oxoglutarate. Isocitrate + NADP+ <=> Oxalosuccinate + NADPH + H+ (R01899, EC 1.1.1.42). Catalysed by isocitrate dehydrogenase: icd (cgp_0766). Then: Oxalosuccinate <=> 2-Oxoglutarate + CO2 (R00268, EC 1.1.1.42). Catalysed by isocitrate dehydrogenase: icd. Alternatively: Isocitrate + NADP+ <=> 2-Oxoglutarate + CO2 + NADPH + H+ (R00267, EC 1.1.1.42). Catalysed by isocitrate dehydrogenase: icd.
Step 4: 2-Oxoglutarate + Enzyme N6-(lipoyl)lysine => [Dihydrolipoyllysine-residue succinyltransferase] S-succinyldihydrolipoyllysine. 2-Oxoglutarate + Thiamin diphosphate <=> 3-Carboxy-1-hydroxypropyl-ThPP + CO2 (R00621, EC 1.2.4.2). Catalysed by multifunctional 2-oxoglutarate metabolism enzyme: odhA (cgp_1280). Then: 3-Carboxy-1-hydroxypropyl-ThPP + Enzyme N6-(lipoyl)lysine <=> [Dihydrolipoyllysine-residue succinyltransferase] S-succinyldihydrolipoyllysine + Thiamin diphosphate (R03316, EC 1.2.4.2). Catalysed by multifunctional 2-oxoglutarate metabolism enzyme: odhA. Alternatively: 2-Oxoglutarate + Enzyme N6-(lipoyl)lysine <=> [Dihydrolipoyllysine-residue succinyltransferase] S-succinyldihydrolipoyllysine + CO2 (R01700, EC 1.2.4.2). Catalysed by multifunctional 2-oxoglutarate metabolism enzyme: odhA.
Step 5: [Dihydrolipoyllysine-residue succinyltransferase] S-succinyldihydrolipoyllysine => Succinyl-CoA + Enzyme N6-(dihydrolipoyl)lysine. Succinyl-CoA + Enzyme N6-(dihydrolipoyl)lysine <=> CoA + [Dihydrolipoyllysine-residue succinyltransferase] S-succinyldihydrolipoyllysine (R02570, EC 2.3.1.61). Catalysed by multifunctional 2-oxoglutarate metabolism enzyme: odhA.
Step 6: Enzyme N6-(dihydrolipoyl)lysine <=> Enzyme N6-(lipoyl)lysine. Enzyme N6-(dihydrolipoyl)lysine + NAD+ <=> Enzyme N6-(lipoyl)lysine + NADH + H+ (R07618, EC 1.8.1.4). Catalysed by dihydrolipoyl dehydrogenase: lpd (cgp_0441).
Step 7: Succinyl-CoA <=> Succinate. ATP + Succinate + CoA <=> ADP + Orthophosphate + Succinyl-CoA (R00405, EC 6.2.1.5). Catalysed by succinyl-CoA synthetase alpha subunit: sucD (cgp_2836); succinyl-CoA synthetase beta subunit: sucC (cgp_2837). Alternatively: Succinyl-CoA + Acetate <=> Acetyl-CoA + Succinate (R10343, EC 2.8.3.18). Catalysed by succinyl-CoA:acetate CoA-transferase: actA (cgp_2840).
Step 8: Succinate <=> Fumarate. Quinone + Succinate <=> Hydroquinone + Fumarate (R02164, EC 1.3.5.1). Catalysed by succinate dehydrogenase flavoprotein subunit: sdhA (cgp_0446); succinate dehydrogenase iron-sulfur subunit: sdhB (cgp_0447); succinate dehydrogenase cytochrome b subunit: sdhCD (cgp_0445).
Step 9: Fumarate <=> (S)-Malate. (S)-Malate <=> Fumarate + H2O (R01082, EC 4.2.1.2). Catalysed by fumarate hydratase, class II: fum (cgp_1145).
Step 10: (S)-Malate <=> Oxaloacetate. (S)-Malate + NAD+ <=> Oxaloacetate + NADH + H+ (R00342, EC 1.1.1.37). Catalysed by malate dehydrogenase: mdh (cgp_2613). Alternatively: (S)-Malate + Quinone <=> Oxaloacetate + Hydroquinone (R00361, EC 1.1.5.4). Catalysed by malate dehydrogenase (quinone): mqo (cgp_2192).

## Reaction sequence 3 (genes listed for only part of it)
Step 1: GTP <=> Formamidopyrimidine nucleoside triphosphate. GTP + H2O <=> Formamidopyrimidine nucleoside triphosphate (R00428, EC 3.5.4.16). Catalysed by GTP cyclohydrolase IA: folE (cgp_2983).
Step 2: Formamidopyrimidine nucleoside triphosphate <=> 2,5-Diaminopyrimidine nucleoside triphosphate. Formamidopyrimidine nucleoside triphosphate + H2O <=> 2,5-Diaminopyrimidine nucleoside triphosphate + Formate (R05046, EC 3.5.4.16). Catalysed by GTP cyclohydrolase IA: folE.
Step 3: 2,5-Diaminopyrimidine nucleoside triphosphate <=> 2,5-Diamino-6-(5'-triphosphoryl-3',4'-trihydroxy-2'-oxopentyl)-amino-4-oxopyrimidine (R05048, EC 3.5.4.16). Catalysed by GTP cyclohydrolase IA: folE.
Step 4: 2,5-Diamino-6-(5'-triphosphoryl-3',4'-trihydroxy-2'-oxopentyl)-amino-4-oxopyrimidine <=> 7,8-Dihydroneopterin 3'-triphosphate. 7,8-Dihydroneopterin 3'-triphosphate + H2O <=> 2,5-Diamino-6-(5'-triphosphoryl-3',4'-trihydroxy-2'-oxopentyl)-amino-4-oxopyrimidine (R04639, EC 3.5.4.16). Catalysed by GTP cyclohydrolase IA: folE.
Step 5: 7,8-Dihydroneopterin 3'-triphosphate <=> Dihydroneopterin phosphate. Reaction R04638. No gene is listed for this step.
Step 6: Dihydroneopterin phosphate <=> 7,8-Dihydroneopterin. Reaction R04621. No gene is listed for this step.
  Alternative to steps 5-6: 7,8-Dihydroneopterin 3'-triphosphate <=> 7,8-Dihydroneopterin. 7,8-Dihydroneopterin 3'-triphosphate + 3 H2O <=> 7,8-Dihydroneopterin + 3 Orthophosphate (R04620, EC 3.1.3.1). Catalysed by alkaline phosphatase: phoB (cgp_2700); alkaline phosphatase D: phoD (cgp_2485).
Step 7: 7,8-Dihydroneopterin <=> 6-(Hydroxymethyl)-7,8-dihydropterin. 7,8-Dihydroneopterin <=> Glycolaldehyde + 6-(Hydroxymethyl)-7,8-dihydropterin (R03504, EC 4.1.2.25). Catalysed by 7,8-dihydroneopterin aldolase/epimerase/oxygenase: folX (cgp_2981).
Step 8: 6-(Hydroxymethyl)-7,8-dihydropterin <=> 6-Hydroxymethyl-7,8-dihydropterin diphosphate. ATP + 6-(Hydroxymethyl)-7,8-dihydropterin <=> AMP + 6-Hydroxymethyl-7,8-dihydropterin diphosphate (R03503, EC 2.7.6.3). Catalysed by 2-amino-4-hydroxy-6-hydroxymethyldihydropteridine diphosphokinase: folK (cgp_2979).
Step 9: From the product of step 7: 6-(Hydroxymethyl)-7,8-dihydropterin <=> Dihydropteroate. 6-(Hydroxymethyl)-7,8-dihydropterin + 4-Aminobenzoate <=> Dihydropteroate + H2O (R03066, EC 2.5.1.15). Catalysed by dihydropteroate synthase: folP1 (cgp_2982).
Step 10: From the product of step 8: 6-Hydroxymethyl-7,8-dihydropterin diphosphate <=> Dihydropteroate. 6-Hydroxymethyl-7,8-dihydropterin diphosphate + 4-Aminobenzoate <=> Diphosphate + Dihydropteroate (R03067, EC 2.5.1.15). Catalysed by dihydropteroate synthase: folP1.
Step 11: Dihydropteroate <=> Dihydrofolate. ATP + Dihydropteroate + L-Glutamate <=> ADP + Orthophosphate + Dihydrofolate (R02237, EC 6.3.2.12, 6.3.2.17). Catalysed by dihydrofolate synthase / folylpolyglutamate synthase: folC (cgp_2608).
Step 12: Dihydrofolate <=> Tetrahydrofolate. Tetrahydrofolate + NAD+ <=> Dihydrofolate + NADH + H+ (R00936, EC 1.5.1.3). Catalysed by dihydrofolate reductase: cgp_0965. Alternatively: Tetrahydrofolate + NADP+ <=> Dihydrofolate + NADPH + H+ (R00939, EC 1.5.1.3). Catalysed by dihydrofolate reductase: cgp_0965.

## Reaction sequence 4
Step 1: 5-Phospho-alpha-D-ribose 1-diphosphate + L-Glutamine <=> 5-Phosphoribosylamine. 5-Phosphoribosylamine + Diphosphate + L-Glutamate <=> L-Glutamine + 5-Phospho-alpha-D-ribose 1-diphosphate + H2O (R01072, EC 2.4.2.14). Catalysed by amidophosphoribosyltransferase: purF (cgp_2857).
Step 2: 5-Phosphoribosylamine <=> 5'-Phosphoribosylglycinamide. ATP + 5-Phosphoribosylamine + Glycine <=> ADP + Orthophosphate + 5'-Phosphoribosylglycinamide (R04144, EC 6.3.4.13). Catalysed by phosphoribosylamine---glycine ligase: purD (cgp_2878).
Step 3: 5'-Phosphoribosylglycinamide <=> 5'-Phosphoribosyl-N-formylglycinamide. 10-Formyltetrahydrofolate + 5'-Phosphoribosylglycinamide <=> Tetrahydrofolate + 5'-Phosphoribosyl-N-formylglycinamide (R04325, EC 2.1.2.2). Catalysed by phosphoribosylglycinamide formyltransferase 1: purN (cgp_0983). Alternatively: Formate + ATP + 5'-Phosphoribosylglycinamide <=> ADP + Orthophosphate + 5'-Phosphoribosyl-N-formylglycinamide (R06974, EC 6.3.1.21). Catalysed by phosphoribosylglycinamide formyltransferase 2: purT (cgp_3054).
Step 4: 5'-Phosphoribosyl-N-formylglycinamide <=> 2-(Formamido)-N1-(5'-phosphoribosyl)acetamidine. ATP + 5'-Phosphoribosyl-N-formylglycinamide + L-Glutamine + H2O <=> ADP + Orthophosphate + 2-(Formamido)-N1-(5'-phosphoribosyl)acetamidine + L-Glutamate (R04463, EC 6.3.5.3). Catalysed by phosphoribosylformylglycinamidine synthase subunit PurS: cgp_2865; phosphoribosylformylglycinamidine synthase subunit PurQ / glutaminase: purQ (cgp_2863); phosphoribosylformylglycinamidine synthase subunit PurL: purL (cgp_2862).
Step 5: 2-(Formamido)-N1-(5'-phosphoribosyl)acetamidine <=> Aminoimidazole ribotide. ATP + 2-(Formamido)-N1-(5'-phosphoribosyl)acetamidine <=> ADP + Orthophosphate + Aminoimidazole ribotide (R04208, EC 6.3.3.1). Catalysed by phosphoribosylformylglycinamidine cyclo-ligase: purM (cgp_2856).
Step 6: Aminoimidazole ribotide <=> 5-Carboxyamino-1-(5-phospho-D-ribosyl)imidazole. ATP + Aminoimidazole ribotide + HCO3- <=> ADP + Orthophosphate + 5-Carboxyamino-1-(5-phospho-D-ribosyl)imidazole (R07404, EC 6.3.4.18). Catalysed by 5-(carboxyamino)imidazole ribonucleotide synthase: purK (cgp_0816).
Step 7: 5-Carboxyamino-1-(5-phospho-D-ribosyl)imidazole <=> 1-(5-Phospho-D-ribosyl)-5-amino-4-imidazolecarboxylate (R07405, EC 5.4.99.18). Catalysed by 5-(carboxyamino)imidazole ribonucleotide mutase: purE (cgp_0820).
Step 8: 1-(5-Phospho-D-ribosyl)-5-amino-4-imidazolecarboxylate <=> 1-(5'-Phosphoribosyl)-5-amino-4-(N-succinocarboxamide)-imidazole. ATP + 1-(5-Phospho-D-ribosyl)-5-amino-4-imidazolecarboxylate + L-Aspartate <=> ADP + Orthophosphate + 1-(5'-Phosphoribosyl)-5-amino-4-(N-succinocarboxamide)-imidazole (R04591, EC 6.3.2.6). Catalysed by phosphoribosylaminoimidazole-succinocarboxamide synthase: purC (cgp_2874).
Step 9: 1-(5'-Phosphoribosyl)-5-amino-4-(N-succinocarboxamide)-imidazole <=> 1-(5'-Phosphoribosyl)-5-amino-4-imidazolecarboxamide. 1-(5'-Phosphoribosyl)-5-amino-4-(N-succinocarboxamide)-imidazole <=> Fumarate + 1-(5'-Phosphoribosyl)-5-amino-4-imidazolecarboxamide (R04559, EC 4.3.2.2). Catalysed by adenylosuccinate lyase: purB (cgp_2876).
Step 10: 1-(5'-Phosphoribosyl)-5-amino-4-imidazolecarboxamide <=> 1-(5'-Phosphoribosyl)-5-formamido-4-imidazolecarboxamide. 10-Formyltetrahydrofolate + 1-(5'-Phosphoribosyl)-5-amino-4-imidazolecarboxamide <=> Tetrahydrofolate + 1-(5'-Phosphoribosyl)-5-formamido-4-imidazolecarboxamide (R04560, EC 2.1.2.3). Catalysed by phosphoribosylaminoimidazolecarboxamide formyltransferase / IMP cyclohydrolase: cgp_0984.
Step 11: 1-(5'-Phosphoribosyl)-5-formamido-4-imidazolecarboxamide <=> IMP. IMP + H2O <=> 1-(5'-Phosphoribosyl)-5-formamido-4-imidazolecarboxamide (R01127, EC 3.5.4.10). Catalysed by phosphoribosylaminoimidazolecarboxamide formyltransferase / IMP cyclohydrolase: cgp_0984.

## Reaction sequence 5
Step 1: beta-D-Glucose 6-phosphate <=> D-Glucono-1,5-lactone 6-phosphate. beta-D-Glucose 6-phosphate + NADP+ <=> D-Glucono-1,5-lactone 6-phosphate + NADPH + H+ (R02736, EC 1.1.1.363, 1.1.1.49). Catalysed by glucose-6-phosphate 1-dehydrogenase: zwf (cgp_1778). Alternatively: beta-D-Glucose 6-phosphate + NAD+ <=> D-Glucono-1,5-lactone 6-phosphate + NADH + H+ (R10907, EC 1.1.1.363). Catalysed by glucose-6-phosphate 1-dehydrogenase: zwf.
Step 2: D-Glucono-1,5-lactone 6-phosphate <=> 6-Phospho-D-gluconate. D-Glucono-1,5-lactone 6-phosphate + H2O <=> 6-Phospho-D-gluconate (R02035, EC 3.1.1.31). Catalysed by 6-phosphogluconolactonase: pgl (cgp_1780).
Step 3: 6-Phospho-D-gluconate <=> D-Ribulose 5-phosphate. 6-Phospho-D-gluconate + NADP+ <=> D-Ribulose 5-phosphate + CO2 + NADPH + H+ (R01528, EC 1.1.1.44). Catalysed by 6-phosphogluconate dehydrogenase: gnd (cgp_1643). Alternatively: 6-Phospho-D-gluconate + NAD+ <=> D-Ribulose 5-phosphate + CO2 + NADH + H+ (R10221, EC 1.1.1.343). Catalysed by 6-phosphogluconate dehydrogenase: gnd.
Step 4: D-Ribulose 5-phosphate <=> D-Xylulose 5-phosphate (R01529, EC 5.1.3.1). Catalysed by ribulose-phosphate 3-epimerase: rpe (cgp_1801).
Step 5: From the product of step 3: D-Ribulose 5-phosphate <=> D-Ribose 5-phosphate. D-Ribose 5-phosphate <=> D-Ribulose 5-phosphate (R01056, EC 5.3.1.6). Catalysed by ribose 5-phosphate isomerase B: rpi (cgp_2658).
Step 6: D-Ribose 5-phosphate + D-Xylulose 5-phosphate <=> Sedoheptulose 7-phosphate + D-Glyceraldehyde 3-phosphate. Sedoheptulose 7-phosphate + D-Glyceraldehyde 3-phosphate <=> D-Ribose 5-phosphate + D-Xylulose 5-phosphate (R01641, EC 2.2.1.1). Catalysed by transketolase: tkt (cgp_1774).
Step 7: Sedoheptulose 7-phosphate + D-Glyceraldehyde 3-phosphate <=> D-Erythrose 4-phosphate + D-Fructose 6-phosphate (R08575, EC 2.2.1.2). Catalysed by transaldolase: tal (cgp_1776).
Step 8: D-Erythrose 4-phosphate + D-Xylulose 5-phosphate <=> D-Fructose 6-phosphate + D-Glyceraldehyde 3-phosphate. D-Fructose 6-phosphate + D-Glyceraldehyde 3-phosphate <=> D-Erythrose 4-phosphate + D-Xylulose 5-phosphate (R01067, EC 2.2.1.1). Catalysed by transketolase: tkt.
Step 9: D-Fructose 6-phosphate <=> alpha-D-Glucose 6-phosphate. alpha-D-Glucose 6-phosphate <=> D-Fructose 6-phosphate (R13199, EC 5.3.1.9). Catalysed by glucose-6-phosphate isomerase: pgi (cgp_0973).
Step 10: alpha-D-Glucose 6-phosphate <=> beta-D-Glucose 6-phosphate (R02739, EC 5.1.3.15, 5.3.1.9). Catalysed by glucose-6-phosphate 1-epimerase: cgp_2558; glucose-6-phosphate isomerase: pgi.

## Reaction sequence 6
Step 1: Pyruvate <=> (S)-2-Acetolactate. (S)-2-Acetolactate + CO2 <=> 2 Pyruvate (R00226, EC 2.2.1.6). Catalysed by acetolactate synthase I/II/III large subunit: ilvB (cgp_1435); acetolactate synthase I/III small subunit: ilvN (cgp_1436).
Step 2: (S)-2-Acetolactate <=> 3-Hydroxy-3-methyl-2-oxobutanoic acid (R05071, EC 1.1.1.86). Catalysed by ketol-acid reductoisomerase: ilvC (cgp_1437).
Step 3: 3-Hydroxy-3-methyl-2-oxobutanoic acid => (R)-2,3-Dihydroxy-3-methylbutanoate. (R)-2,3-Dihydroxy-3-methylbutanoate + NADP+ <=> 3-Hydroxy-3-methyl-2-oxobutanoic acid + NADPH + H+ (R04440, EC 1.1.1.86). Catalysed by ketol-acid reductoisomerase: ilvC.
  Alternative to steps 2-3: (S)-2-Acetolactate => (R)-2,3-Dihydroxy-3-methylbutanoate. (R)-2,3-Dihydroxy-3-methylbutanoate + NADP+ <=> (S)-2-Acetolactate + NADPH + H+ (R04439, EC 1.1.1.86). Catalysed by ketol-acid reductoisomerase: ilvC.
Step 4: (R)-2,3-Dihydroxy-3-methylbutanoate <=> 3-Methyl-2-oxobutanoic acid. (R)-2,3-Dihydroxy-3-methylbutanoate <=> 3-Methyl-2-oxobutanoic acid + H2O (R04441, EC 4.2.1.9). Catalysed by dihydroxy-acid dehydratase: ilvD (cgp_1432).
Step 5: 3-Methyl-2-oxobutanoic acid <=> L-Valine. L-Valine + 2-Oxoglutarate <=> 3-Methyl-2-oxobutanoic acid + L-Glutamate (R01214, EC 2.6.1.42). Catalysed by branched-chain amino acid aminotransferase: ilvE (cgp_2418).
Step 6: New starting compound: 2-Oxobutanoate <=> (S)-2-Aceto-2-hydroxybutanoate. Pyruvate + 2-Oxobutanoate <=> (S)-2-Aceto-2-hydroxybutanoate + CO2 (R08648, EC 2.2.1.6). Catalysed by acetolactate synthase I/II/III large subunit: ilvB; acetolactate synthase I/III small subunit: ilvN.
Step 7: (S)-2-Aceto-2-hydroxybutanoate <=> (R)-3-Hydroxy-3-methyl-2-oxopentanoate (R05069, EC 1.1.1.86). Catalysed by ketol-acid reductoisomerase: ilvC.
Step 8: (R)-3-Hydroxy-3-methyl-2-oxopentanoate => (R)-2,3-Dihydroxy-3-methylpentanoate. (R)-2,3-Dihydroxy-3-methylpentanoate + NADP+ <=> (R)-3-Hydroxy-3-methyl-2-oxopentanoate + NADPH + H+ (R05068, EC 1.1.1.86). Catalysed by ketol-acid reductoisomerase: ilvC.
Step 9: (R)-2,3-Dihydroxy-3-methylpentanoate <=> (S)-3-Methyl-2-oxopentanoic acid. (R)-2,3-Dihydroxy-3-methylpentanoate <=> (S)-3-Methyl-2-oxopentanoic acid + H2O (R05070, EC 4.2.1.9). Catalysed by dihydroxy-acid dehydratase: ilvD.
Step 10: (S)-3-Methyl-2-oxopentanoic acid <=> L-Isoleucine. L-Isoleucine + 2-Oxoglutarate <=> (S)-3-Methyl-2-oxopentanoic acid + L-Glutamate (R02199, EC 2.6.1.42). Catalysed by branched-chain amino acid aminotransferase: ilvE.

## Reaction sequence 7
Step 1: alpha-D-Glucose <=> alpha-D-Glucose 6-phosphate. ATP + alpha-D-Glucose <=> ADP + alpha-D-Glucose 6-phosphate (R01786, EC 2.7.1.2). Catalysed by glucokinase: glk (cgp_2399), cgp_2932. Alternatively: Polyphosphate + alpha-D-Glucose <=> Polyphosphate + alpha-D-Glucose 6-phosphate (R02189, EC 2.7.1.63). Catalysed by polyphosphate glucokinase: ppgK (cgp_2091).
Step 2: alpha-D-Glucose 6-phosphate <=> D-Fructose 6-phosphate. Reaction R13199 (pgi), as in step 9 of reaction sequence 5.
Step 3: D-Fructose 6-phosphate <=> D-Fructose 1,6-bisphosphate. ATP + D-Fructose 6-phosphate <=> ADP + D-Fructose 1,6-bisphosphate (R00756, EC 2.7.1.11). Catalysed by ATP-dependent phosphofructokinase / diphosphate-dependent phosphofructokinase: pfk (cgp_1409).
Step 4: D-Fructose 1,6-bisphosphate <=> Glycerone phosphate + D-Glyceraldehyde 3-phosphate (R01068, EC 4.1.2.13). Catalysed by fructose-bisphosphate aldolase, class II: fda (cgp_3068).
Step 5: Glycerone phosphate <=> D-Glyceraldehyde 3-phosphate. D-Glyceraldehyde 3-phosphate <=> Glycerone phosphate (R01015, EC 5.3.1.1). Catalysed by triosephosphate isomerase (TIM): tpi (cgp_1789).
Step 6: D-Glyceraldehyde 3-phosphate <=> 3-Phospho-D-glyceroyl phosphate. D-Glyceraldehyde 3-phosphate + Orthophosphate + NAD+ <=> 3-Phospho-D-glyceroyl phosphate + NADH + H+ (R01061, EC 1.2.1.12). Catalysed by glyceraldehyde 3-phosphate dehydrogenase (phosphorylating): gapX (cgp_1069), gap (cgp_1791).
Step 7: 3-Phospho-D-glyceroyl phosphate <=> 3-Phospho-D-glycerate. ATP + 3-Phospho-D-glycerate <=> ADP + 3-Phospho-D-glyceroyl phosphate (R01512, EC 2.7.2.3). Catalysed by phosphoglycerate kinase: pgk (cgp_1790).
Step 8: 3-Phospho-D-glycerate <=> 2-Phospho-D-glycerate. 2-Phospho-D-glycerate <=> 3-Phospho-D-glycerate (R01518, EC 5.4.2.11). Catalysed by 2,3-bisphosphoglycerate-dependent phosphoglycerate mutase: gpmA (cgp_0482).
Step 9: 2-Phospho-D-glycerate <=> Phosphoenolpyruvate. 2-Phospho-D-glycerate <=> Phosphoenolpyruvate + H2O (R00658, EC 4.2.1.11). Catalysed by enolase 1/2/3: eno (cgp_1111).
Step 10: Phosphoenolpyruvate <=> Pyruvate. ATP + Pyruvate <=> ADP + Phosphoenolpyruvate (R00200, EC 2.7.1.40). Catalysed by pyruvate kinase: pyk (cgp_2291), cgp_3218.

## Reaction sequence 8
Step 1: 5-Phospho-alpha-D-ribose 1-diphosphate <=> 1-(5-Phospho-D-ribosyl)-ATP. 1-(5-Phospho-D-ribosyl)-ATP + Diphosphate <=> ATP + 5-Phospho-alpha-D-ribose 1-diphosphate (R01071, EC 2.4.2.17). Catalysed by ATP phosphoribosyltransferase: hisG (cgp_1698).
Step 2: 1-(5-Phospho-D-ribosyl)-ATP <=> Phosphoribosyl-AMP. 1-(5-Phospho-D-ribosyl)-ATP + H2O <=> Phosphoribosyl-AMP + Diphosphate (R04035, EC 3.6.1.31). Catalysed by phosphoribosyl-ATP pyrophosphohydrolase: hisE (cgp_1699).
Step 3: Phosphoribosyl-AMP <=> 5-(5-Phospho-D-ribosylaminoformimino)-1-(5-phosphoribosyl)-imidazole-4-carboxamide. Phosphoribosyl-AMP + H2O <=> 5-(5-Phospho-D-ribosylaminoformimino)-1-(5-phosphoribosyl)-imidazole-4-carboxamide (R04037, EC 3.5.4.19). Catalysed by phosphoribosyl-AMP cyclohydrolase: cgp_2296.
Step 4: 5-(5-Phospho-D-ribosylaminoformimino)-1-(5-phosphoribosyl)-imidazole-4-carboxamide <=> N-(5'-Phospho-D-1'-ribulosylformimino)-5-amino-1-(5''-phospho-D-ribosyl)-4-imidazolecarboxamide (R04640, EC 5.3.1.16). Catalysed by phosphoribosyl isomerase A: hisA (cgp_2299).
Step 5: N-(5'-Phospho-D-1'-ribulosylformimino)-5-amino-1-(5''-phospho-D-ribosyl)-4-imidazolecarboxamide <=> D-erythro-1-(Imidazol-4-yl)glycerol 3-phosphate. N-(5'-Phospho-D-1'-ribulosylformimino)-5-amino-1-(5''-phospho-D-ribosyl)-4-imidazolecarboxamide + L-Glutamine <=> D-erythro-1-(Imidazol-4-yl)glycerol 3-phosphate + 1-(5'-Phosphoribosyl)-5-amino-4-imidazolecarboxamide + L-Glutamate (R04558, EC 4.3.2.10). Catalysed by imidazole glycerol-phosphate synthase subunit HisF: hisF (cgp_2297); imidazole glycerol-phosphate synthase subunit HisH: hisH (cgp_2300).
Step 6: D-erythro-1-(Imidazol-4-yl)glycerol 3-phosphate <=> 3-(Imidazol-4-yl)-2-oxopropyl phosphate. D-erythro-1-(Imidazol-4-yl)glycerol 3-phosphate <=> 3-(Imidazol-4-yl)-2-oxopropyl phosphate + H2O (R03457, EC 4.2.1.19). Catalysed by imidazoleglycerol-phosphate dehydratase: hisB (cgp_2303).
Step 7: 3-(Imidazol-4-yl)-2-oxopropyl phosphate <=> L-Histidinol phosphate. L-Histidinol phosphate + 2-Oxoglutarate <=> 3-(Imidazol-4-yl)-2-oxopropyl phosphate + L-Glutamate (R03243, EC 2.6.1.9). Catalysed by histidinol-phosphate aminotransferase: pat (cgp_0267), hisC (cgp_2304).
Step 8: L-Histidinol phosphate <=> L-Histidinol. L-Histidinol phosphate + H2O <=> L-Histidinol + Orthophosphate (R03013, EC 3.1.3.15). Catalysed by histidinol-phosphatase: hisN (cgp_0910).
Step 9: L-Histidinol <=> L-Histidinal. L-Histidinol + NAD+ <=> L-Histidinal + NADH + H+ (R03012, EC 1.1.1.23). Catalysed by histidinol dehydrogenase: hisD (cgp_2305).
Step 10: L-Histidinal <=> L-Histidine. L-Histidinal + H2O + NAD+ <=> L-Histidine + NADH + H+ (R01163, EC 1.1.1.23). Catalysed by histidinol dehydrogenase: hisD.

## Reaction sequence 9
Step 1: L-Aspartate <=> 4-Phospho-L-aspartate. ATP + L-Aspartate <=> ADP + 4-Phospho-L-aspartate (R00480, EC 2.7.2.4). Catalysed by aspartate kinase: lysC (cgp_0306).
Step 2: 4-Phospho-L-aspartate <=> L-Aspartate 4-semialdehyde. L-Aspartate 4-semialdehyde + Orthophosphate + NADP+ <=> 4-Phospho-L-aspartate + NADPH + H+ (R02291, EC 1.2.1.11). Catalysed by aspartate-semialdehyde dehydrogenase: asd (cgp_0307).
Step 3: L-Aspartate 4-semialdehyde <=> (2S,4S)-4-Hydroxy-2,3,4,5-tetrahydrodipicolinate. L-Aspartate 4-semialdehyde + Pyruvate <=> (2S,4S)-4-Hydroxy-2,3,4,5-tetrahydrodipicolinate + H2O (R10147, EC 4.3.3.7). Catalysed by 4-hydroxy-tetrahydrodipicolinate synthase: dapA (cgp_2161), nanA (cgp_2931).
Step 4: (2S,4S)-4-Hydroxy-2,3,4,5-tetrahydrodipicolinate <=> 2,3,4,5-Tetrahydrodipicolinate. 2,3,4,5-Tetrahydrodipicolinate + NAD+ + H2O <=> (2S,4S)-4-Hydroxy-2,3,4,5-tetrahydrodipicolinate + NADH + H+ (R04198, EC 1.17.1.8). Catalysed by 4-hydroxy-tetrahydrodipicolinate reductase: dapB (cgp_2163). Alternatively: 2,3,4,5-Tetrahydrodipicolinate + NADP+ + H2O <=> (2S,4S)-4-Hydroxy-2,3,4,5-tetrahydrodipicolinate + NADPH + H+ (R04199, EC 1.17.1.8). Catalysed by 4-hydroxy-tetrahydrodipicolinate reductase: dapB.
Step 5: 2,3,4,5-Tetrahydrodipicolinate <=> N-Succinyl-2-L-amino-6-oxoheptanedioate. Succinyl-CoA + 2,3,4,5-Tetrahydrodipicolinate + H2O <=> CoA + N-Succinyl-2-L-amino-6-oxoheptanedioate (R04365, EC 2.3.1.117). Catalysed by 2,3,4,5-tetrahydropyridine-2,6-dicarboxylate N-succinyltransferase: dapD (cgp_1256), dapD2 (cgp_1259).
Step 6: N-Succinyl-2-L-amino-6-oxoheptanedioate <=> N-Succinyl-LL-2,6-diaminoheptanedioate. N-Succinyl-LL-2,6-diaminoheptanedioate + 2-Oxoglutarate <=> N-Succinyl-2-L-amino-6-oxoheptanedioate + L-Glutamate (R04475, EC 2.6.1.17). Catalysed by acetylornithine/N-succinyldiaminopimelate aminotransferase: argD (cgp_1583); N-succinyldiaminopimelate aminotransferase: cgp_0931.
Step 7: N-Succinyl-LL-2,6-diaminoheptanedioate <=> LL-2,6-Diaminoheptanedioate. N-Succinyl-LL-2,6-diaminoheptanedioate + H2O <=> Succinate + LL-2,6-Diaminoheptanedioate (R02734, EC 3.5.1.18). Catalysed by succinyl-diaminopimelate desuccinylase: dapE (cgp_1260).

The pathway described above: Metabolic pathways - Corynebacterium glutamicum MB001
KEGG pathway cgm01100
Class: Pathway map
